One subsystem of mouse brain-specific GEM (BaloniLab/iMiceBrain), a genome-scale metabolic model of Mus musculus: 8 reactions and 22 genes.

1. Carbonyl Reductase (NADPH)
   NADP+ + Leukotriene B4 -> H+ + NADPH + 12-Oxo-Leukotriene B4  (mitochondrion)
   Genes: Dhrs4 or Cbr1 or Cbr3

2. Carbonyl Reductase (NADPH)
   NADP+ + 10,11-Dihydro-12-Epi-Leukotriene B4 <-> H+ + NADPH + 10,11-Dihydro-12-Oxo-Ltb4  (cytoplasm)
   Genes: Dhrs4 or Cbr1 or Cbr3

3. Leukotriene-B4 20-Monooxygenase
   H+ + Oxygen + NADPH + Leukotriene B4 -> H2O + NADP+ + W-Hydroxyl Leukotriene B4  (cytoplasm)
   Genes: Cyp4f40 or Cyp4f39 or Cyp4f18 or Cyp4f15 or Cyp4f13

4. Alcohol Dehydrogenase
   NAD+ + W-Hydroxyl Leukotriene B4 <-> H+ + NADH + 20-Oxo-Leukotriene B4  (cytoplasm)
   Genes: Adhfe1 or Adh6b or Adh1 or Adh7 or Adh5 or Adh4

5. Leukotriene-B4 20-Monooxygenase
   H+ + NADPH + Oxygen + Leukotriene B4 -> H2O + NADP+ + W-Hydroxyl Leukotriene B4  (mitochondrion)
   Genes: Cyp4f40 or Cyp4f39 or Cyp4f18 or Cyp4f15 or Cyp4f13

6. Gamma-Glutamyltransferase
   H+ + Leukotriene C4 -> 5-L-Gamma-Glutamyl Amino Acid + Leukotriene D4  (extracellular)
   Genes: Ggt5 or Ggt1 or Ggt7 or Ggt6

7. Membrane Dipeptidase
   H2O + Leukotriene D4 -> Glycine + Leukotriene E4  (extracellular)
   Genes: Dpep1 or Dpep3 or Dpep2

8. Leukotriene-C4 Synthase
   Reduced Glutathione + Leukotriene A4 -> Leukotriene C4  (cytoplasm)
   Genes: Ltc4s

Genes: Dhrs4, Cbr1, Cbr3, Adhfe1, Adh6b, Adh1, Adh7, Adh5, Adh4, Cyp4f40, Cyp4f39, Cyp4f18, Cyp4f15, Cyp4f13, Ggt5, Ggt1, Ggt7, Ggt6, Dpep1, Dpep3, Dpep2, Ltc4s

Subsystem: Leukotriene metabolism